Alanine and aspartate metabolism in Streptococcus mutans NMT4863
Subsystem of AGORA2 Streptococcus mutans NMT4863, a genome-scale metabolic model of Streptococcus mutans NMT4863, version 2.01. It holds 8 reactions and 9 genes.

reaction | equation | compartment | EC | gene rule | PMID
ALAR: Alanine Racemase | L-alanine ⇌ D-alanine | cytosol | 5.1.1.1 | 857137.3.1799.peg | -
ALAALA: D-alanine--D-alanine ligase (EC 6.3.2.4) | 2 D-alanine + ATP → ADP + D-Alanyl-D-alanine + H+ + phosphate | cytosol | 6.3.2.4 | - | -
NACASPAH: N-Acetyl-L-Aspartate Amidohydrolase | N-acetyl-L-aspartate(2-) + H2O → Acetate + L-aspartate | cytosol | 3.5.1.15 | SMU57_RS00350 | -
ARGSS: Argininosuccinate Synthase | L-aspartate + ATP + L-citrulline → AMP + N(omega)-(L-Arginino)succinate + H+ + Diphosphate | cytosol | 6.3.4.5 | 857137.3.1344_23.peg | -
ARGSL: Argininosuccinate Lyase | N(omega)-(L-Arginino)succinate ⇌ L-arginine + Fumarate | cytosol | 4.3.2.1 | 857137.3.1345_26.peg or 857137.3.1520_25.peg | -
ASNS1: Asparagine Synthase (Glutamine-Hydrolysing) | L-aspartate + ATP + L-glutamine + H2O → AMP + L-asparagine + L-glutamate + H+ + Diphosphate | cytosol | 6.3.5.4 | - | -
r0127: L-Asparagine Amidohydrolase / Cyanoamino Acid Metabolism / Nitrogen Metabolism Ec:3.5.1.1 Ec:3.5.1.38 | L-asparagine + H2O → L-aspartate + Ammonium | cytosol | 3.5.1.38 | 857137.3.1802_15.peg | -
ASPTA: Aspartate Transaminase | 2-Oxoglutarate + L-aspartate ⇌ L-glutamate + Oxaloacetate | cytosol | 2.6.1.1 | 857137.3.1618.peg or 857137.3.784.peg or 857137.3.960.peg | -